Pathway: Nucleotide metabolism - Hymenobacter volaticus
KEGG pathway hvl01232
Organism: Hymenobacter volaticus (Prokaryotes > Bacteria > Bacteroidota > Hymenobacter)
Projected from a reference pathway through KEGG orthologs, so not all of it need apply to this organism.
Class: Pathway map

## Guanine ribonucleotide biosynthesis, IMP => GDP,GTP (module M00050, partly present)
1) IMP => Xanthosine 5'-phosphate. IMP + NAD+ + H2O <=> Xanthosine 5'-phosphate + NADH + H+ (R01130, EC 1.1.1.205). Catalysed by IMP dehydrogenase: guaB (MUN86_18730).
2) Xanthosine 5'-phosphate => GMP. ATP + Xanthosine 5'-phosphate + Ammonia <=> AMP + Diphosphate + GMP (R01230, EC 6.3.5.2). Catalysed by GMP synthase (glutamine-hydrolysing): guaA (MUN86_08560). Alternatively: ATP + Xanthosine 5'-phosphate + L-Glutamine + H2O <=> AMP + Diphosphate + GMP + L-Glutamate (R01231, EC 6.3.5.2). Catalysed by GMP synthase (glutamine-hydrolysing): guaA.
3) GMP <=> GDP. ATP + GMP <=> ADP + GDP (R00332, EC 2.7.4.8). Catalysed by guanylate kinase: gmk (MUN86_19490).
4) GDP <=> GTP. Reaction R00330. No gene is listed for this step.

## Adenine ribonucleotide degradation, AMP => Urate (module M00958, partly present)
1) AMP => IMP. Reaction R00181. No gene is listed for this step.
2) IMP => Inosine. IMP + H2O <=> Inosine + Orthophosphate (R01126, EC 3.1.3.5). Catalysed by 5'-nucleotidase: MUN86_17425; 5'/3'-nucleotidase: surE (MUN86_10300).
3) From the substrate of step 1: AMP => Adenosine. AMP + H2O <=> Adenosine + Orthophosphate (R00183, EC 3.1.3.5). Catalysed by 5'-nucleotidase: MUN86_17425; 5'/3'-nucleotidase: surE.
4) Adenosine => Inosine. Adenosine + H2O <=> Inosine + Ammonia (R01560, EC 3.5.4.4). Catalysed by adenosine deaminase: add (MUN86_30215).
5) Inosine <=> Hypoxanthine. Reaction R01863. No gene is listed for this step.
6) Hypoxanthine => Xanthine. Hypoxanthine + NAD+ + H2O <=> Xanthine + NADH + H+ (R01768, EC 1.17.1.4). Catalysed by xanthine dehydrogenase YagR molybdenum-binding subunit: MUN86_03755, MUN86_07800, MUN86_13825, MUN86_30600; xanthine dehydrogenase YagS FAD-binding subunit: MUN86_03760, MUN86_07795, MUN86_13830, MUN86_30660; xanthine dehydrogenase YagT iron-sulfur-binding subunit: MUN86_03765, MUN86_07790, MUN86_13835, MUN86_30665.
7) Xanthine => Urate. Xanthine + NAD+ + H2O <=> Urate + NADH + H+ (R02103, EC 1.17.1.4). Catalysed by xanthine dehydrogenase YagR molybdenum-binding subunit: MUN86_03755, MUN86_07800, MUN86_13825, MUN86_30600; xanthine dehydrogenase YagS FAD-binding subunit: MUN86_03760, MUN86_07795, MUN86_13830, MUN86_30660; xanthine dehydrogenase YagT iron-sulfur-binding subunit: MUN86_03765, MUN86_07790, MUN86_13835, MUN86_30665.

## Adenine ribonucleotide biosynthesis, IMP => ADP,ATP (module M00049, partly present)
1) IMP => N6-(1,2-Dicarboxyethyl)-AMP. GTP + IMP + L-Aspartate <=> GDP + Orthophosphate + N6-(1,2-Dicarboxyethyl)-AMP (R01135, EC 6.3.4.4). Catalysed by adenylosuccinate synthase: MUN86_16190.
2) N6-(1,2-Dicarboxyethyl)-AMP => AMP. N6-(1,2-Dicarboxyethyl)-AMP <=> Fumarate + AMP (R01083, EC 4.3.2.2). Catalysed by adenylosuccinate lyase: purB (MUN86_16125).
3) AMP <=> ADP. ATP + AMP <=> 2 ADP (R00127, EC 2.7.4.3). Catalysed by adenylate kinase: MUN86_04890.
4) ADP <=> ATP. Reaction R00331. No gene is listed for this step.

## Guanine ribonucleotide degradation, GMP => Urate (module M00959, partly present)
1) GMP => Guanosine. GMP + H2O <=> Guanosine + Orthophosphate (R01227, EC 3.1.3.5). Catalysed by 5'-nucleotidase: MUN86_17425; 5'/3'-nucleotidase: surE.
2) Guanosine <=> Guanine. Reaction R02147. No gene is listed for this step.
3) Guanine => Xanthine. Guanine + H2O <=> Xanthine + Ammonia (R01676, EC 3.5.4.3). Catalysed by guanine deaminase: MUN86_08820.
4) Xanthine => Urate. Reaction R02103 (MUN86_03755, MUN86_07800, MUN86_13825, MUN86_30600, MUN86_03760, MUN86_07795, MUN86_13830, MUN86_30660, MUN86_03765, MUN86_07790, MUN86_13835, MUN86_30665), as in step 7 of module M00958.

## Further reactions
- ADP => dADP. dADP + Thioredoxin disulfide + H2O <=> Thioredoxin + ADP (R02017, EC 1.17.4.1). Catalysed by ribonucleoside-diphosphate reductase beta chain: MUN86_29400.
- GDP => dGDP. dGDP + Thioredoxin disulfide + H2O <=> GDP + Thioredoxin (R02019, EC 1.17.4.1). Catalysed by ribonucleoside-diphosphate reductase beta chain: MUN86_29400.
- CDP => dCDP. dCDP + Thioredoxin disulfide + H2O <=> Thioredoxin + CDP (R02024, EC 1.17.4.1). Catalysed by ribonucleoside-diphosphate reductase beta chain: MUN86_29400.
- UDP <=> dUDP. dUDP + Thioredoxin disulfide + H2O <=> Thioredoxin + UDP (R02018, EC 1.17.4.1). Catalysed by ribonucleoside-diphosphate reductase beta chain: MUN86_29400.
- dUTP => dUMP. dUTP + H2O <=> dUMP + Diphosphate (R02100, EC 3.6.1.23). Catalysed by dUTP diphosphatase: dut (MUN86_20220).
- UTP => CTP. ATP + UTP + Ammonia <=> ADP + Orthophosphate + CTP (R00571, EC 6.3.4.2). Catalysed by CTP synthase: MUN86_16695.
- UTP => CTP. ATP + UTP + L-Glutamine + H2O <=> ADP + Orthophosphate + CTP + L-Glutamate (R00573, EC 6.3.4.2). Catalysed by CTP synthase: MUN86_16695.
- AMP => Adenine. AMP + H2O <=> Adenine + D-Ribose 5-phosphate (R00182, EC 3.2.2.4). Catalysed by AMP nucleosidase: MUN86_07840.
- Adenine => Hypoxanthine. Adenine + H2O <=> Hypoxanthine + Ammonia (R01244, EC 3.5.4.2). Catalysed by adenine deaminase: ade (MUN86_03645).
- Hypoxanthine => IMP. IMP + Diphosphate <=> Hypoxanthine + 5-Phospho-alpha-D-ribose 1-diphosphate (R01132, EC 2.4.2.8). Catalysed by hypoxanthine phosphoribosyltransferase: hpt (MUN86_04885).
- dGTP => Deoxyguanosine. dGTP + H2O <=> Deoxyguanosine + Triphosphate (R01856, EC 3.1.5.1). Catalysed by dGTPase: dgt (MUN86_08535).
- dGMP => Deoxyguanosine. dGMP + H2O <=> Deoxyguanosine + Orthophosphate (R01968, EC 3.1.3.5). Catalysed by 5'-nucleotidase: MUN86_17425; 5'/3'-nucleotidase: surE.
- Guanine => GMP. GMP + Diphosphate <=> Guanine + 5-Phospho-alpha-D-ribose 1-diphosphate (R01229, EC 2.4.2.8). Catalysed by hypoxanthine phosphoribosyltransferase: hpt.
- dGMP <=> dGDP. ATP + dGMP <=> ADP + dGDP (R02090, EC 2.7.4.8). Catalysed by guanylate kinase: gmk.
- Cytosine => Uracil. Cytosine + H2O <=> Uracil + Ammonia (R00974, EC 3.5.4.1). Catalysed by cytosine/creatinine deaminase: MUN86_13155.
- UMP => Uridine. UMP + H2O <=> Uridine + Orthophosphate (R00963, EC 3.1.3.5). Catalysed by 5'-nucleotidase: MUN86_17425; 5'/3'-nucleotidase: surE.
- Uridine <=> Uracil. Uridine + Orthophosphate <=> Uracil + alpha-D-Ribose 1-phosphate (R01876, EC 2.4.2.3). Catalysed by uridine phosphorylase: MUN86_07975.
- CMP => Cytidine. CMP + H2O <=> Cytidine + Orthophosphate (R00511, EC 3.1.3.5). Catalysed by 5'-nucleotidase: MUN86_17425; 5'/3'-nucleotidase: surE.
- CMP <=> CDP. ATP + CMP <=> ADP + CDP (R00512, EC 2.7.4.25). Catalysed by CMP/dCMP kinase: cmk (MUN86_03670).
- Cytidine => Uridine. Cytidine + H2O <=> Uridine + Ammonia (R01878, EC 3.5.4.5). Catalysed by cytidine deaminase: cdd (MUN86_09970).
- dUMP => Deoxyuridine. dUMP + H2O <=> Deoxyuridine + Orthophosphate (R02102, EC 3.1.3.5). Catalysed by 5'-nucleotidase: MUN86_17425; 5'/3'-nucleotidase: surE.
- Deoxyuridine => dUMP. ATP + Deoxyuridine <=> ADP + dUMP (R02099, EC 2.7.1.21). Catalysed by thymidine kinase: MUN86_02815.
- dCMP => Deoxycytidine. dCMP + H2O <=> Deoxycytidine + Orthophosphate (R01664, EC 3.1.3.5). Catalysed by 5'-nucleotidase: MUN86_17425; 5'/3'-nucleotidase: surE.
- Deoxycytidine => dCMP. ATP + Deoxycytidine <=> ADP + dCMP (R01666, EC 2.7.1.74). Catalysed by deoxyadenosine/deoxycytidine kinase: MUN86_05620.
- dCMP <=> dCDP. ATP + dCMP <=> ADP + dCDP (R01665, EC 2.7.4.25). Catalysed by CMP/dCMP kinase: cmk.
- Deoxycytidine => Deoxyuridine. Deoxycytidine + H2O <=> Deoxyuridine + Ammonia (R02485, EC 3.5.4.5). Catalysed by cytidine deaminase: cdd.
- dCTP => dUTP. dCTP + H2O <=> dUTP + Ammonia (R02325, EC 3.5.4.13). Catalysed by dCTP deaminase: dcd (MUN86_08460).
- dTMP => Thymidine. dTMP + H2O <=> Thymidine + Orthophosphate (R01569, EC 3.1.3.5). Catalysed by 5'-nucleotidase: MUN86_17425; 5'/3'-nucleotidase: surE.
- Thymidine => dTMP. ATP + Thymidine <=> ADP + dTMP (R01567, EC 2.7.1.21). Catalysed by thymidine kinase: MUN86_02815.
- dTTP => dTMP. dTTP + H2O <=> dTMP + Diphosphate (R11323, EC 3.6.1.-). Catalysed by nucleoside triphosphate pyrophosphatase: MUN86_11900.
- Xanthine => Xanthosine 5'-phosphate. Xanthosine 5'-phosphate + Diphosphate <=> Xanthine + 5-Phospho-alpha-D-ribose 1-diphosphate (R02142, EC 2.4.2.8). Catalysed by hypoxanthine phosphoribosyltransferase: hpt.
- Xanthosine 5'-phosphate => Xanthosine. Xanthosine 5'-phosphate + H2O <=> Xanthosine + Orthophosphate (R02719, EC 3.1.3.5). Catalysed by 5'-nucleotidase: MUN86_17425; 5'/3'-nucleotidase: surE.
- UTP => UMP. UTP + H2O <=> UMP + Diphosphate (R00662, EC 3.6.1.-). Catalysed by nucleoside triphosphate pyrophosphatase: MUN86_11900.
- CTP => CMP. CTP + H2O <=> CMP + Diphosphate (R00515, EC 3.6.1.-). Catalysed by nucleoside triphosphate pyrophosphatase: MUN86_11900.
- XTP => Xanthosine 5'-phosphate. XTP + H2O <=> Xanthosine 5'-phosphate + Diphosphate (R02720, EC 3.6.1.66). Catalysed by XTP/dITP diphosphohydrolase: rdgB (MUN86_18505).
- dITP => 2'-Deoxyinosine 5'-phosphate. dITP + H2O <=> 2'-Deoxyinosine 5'-phosphate + Diphosphate (R03531, EC 3.6.1.66). Catalysed by XTP/dITP diphosphohydrolase: rdgB.
- 2'-Deoxyinosine 5'-phosphate => Deoxyinosine. 2'-Deoxyinosine 5'-phosphate + H2O <=> Deoxyinosine + Orthophosphate (R12958, EC 3.1.3.5). Catalysed by 5'-nucleotidase: MUN86_17425; 5'/3'-nucleotidase: surE.
- dAMP <=> dADP. ATP + dAMP <=> ADP + dADP (R01547, EC 2.7.4.3). Catalysed by adenylate kinase: MUN86_04890.
- dAMP => Deoxyadenosine. dAMP + H2O <=> Deoxyadenosine + Orthophosphate (R02088, EC 3.1.3.5). Catalysed by 5'-nucleotidase: MUN86_17425; 5'/3'-nucleotidase: surE.
- Deoxyadenosine => dAMP. ATP + Deoxyadenosine <=> ADP + dAMP (R02089, EC 2.7.1.76). Catalysed by deoxyadenosine/deoxycytidine kinase: MUN86_05620.
- Deoxyadenosine => Deoxyinosine. Deoxyadenosine + H2O <=> Deoxyinosine + Ammonia (R02556, EC 3.5.4.4). Catalysed by adenosine deaminase: add.
